Lactobacillus salivarius strain BCRC 14759 (Tjmoutinho/Lactobacillus), a genome-scale metabolic model of Ligilactobacillus salivarius: subsystems with one or two reactions
The model file names no subsystems; reactions are grouped by the subsystem or pathway that their identifiers have in BiGG, VMH, KEGG or MetaCyc, so a group may be only a fragment of its pathway.

Sphingolipid metabolism
1. beta-D-Galactosyl-1,4-beta-D-glucosylceramide galactohydrolase (rxn11567_c), EC 3.2.1.23
   H2O + LacCer ⇌ Galactose + Glucocerebroside  (cytosol)
   Genes: 1624__SBML_DOTqSBML_DOT__peg_._1008
2. beta-D-Galactosyl-1,4-beta-D-glucosylceramide galactohydrolase (rxn02409_c), EC 3.2.1.23
   H2O + LacCer ⇌ beta D-Galactose + Glucocerebroside  (cytosol)
   Genes: 1624__SBML_DOTqSBML_DOT__peg_._1008

Benzoate degradation
1. (S)-3-Hydroxybutanoyl-CoA:NADP+ oxidoreductase (rxn01452_c), EC 1.1.1.157
   NADP + (S)-3-Hydroxybutyryl-CoA ⇌ NADPH + H+ + Acetoacetyl-CoA  (cytosol)
   Genes: 1624__SBML_DOTqSBML_DOT__peg_._830 or 1624__SBML_DOTqSBML_DOT__peg_._830
2. 4-Carboxymuconolactone carboxy-lyase (rxn02483_c), EC 4.1.1.44
   H+ + 4-Carboxymuconolactone → CO2 + 3-oxoadipate-enol-lactone  (cytosol)
   Genes: 1624__SBML_DOTqSBML_DOT__peg_._822

Limonene and pinene degradation
1. trans-2-Methyl-5-isopropylhexa-2,5-dienal dehydrogenase (rxn04271_c), EC 1.2.1.-
   H2O + NAD + trans-2-Methyl-5-isopropylhexa-2,5-dienal ⇌ NADH + 2 H+ + trans-2-Methyl-5-isopropylhexa-2,5-dienoic acid  (cytosol)
   Genes: 1624__SBML_DOTqSBML_DOT__peg_._933
2. cis-2-Methyl-5-isopropylhexa-2,5-dienal dehydrogenase (rxn04270_c), EC 1.2.1.-
   H2O + NAD + cis-2-Methyl-5-isopropylhexa-2,5-dienal ⇌ NADH + 2 H+ + cis-2-Methyl-5-isopropylhexa-2,5-dienoic acid  (cytosol)
   Genes: 1624__SBML_DOTqSBML_DOT__peg_._933

S-adenosyl-L-methionine cycle I
1. S-ribosylhomocysteine lyase (rxn05958_c), EC 4.4.1.21
   S-Ribosylhomocysteine → Homocysteine + 4-5-dihydroxy-2-3-pentanedione  (cytosol)
   Genes: 1624__SBML_DOTqSBML_DOT__peg_._146

glycerol-3-phosphate to cytochrome bo oxidase electron transfer
1. sn-glycerol 3-phosphate:ubiquinone-8 oxidoreductase (rxn08556_c), EC 1.1.5.3, 1.1.99.5
   Glycerol-3-phosphate + Ubiquinone-8 → Glycerone-phosphate + Ubiquinol-8  (cytosol)
   Genes: 1624__SBML_DOTqSBML_DOT__peg_._804
2. anaerobic glycerol-3-phosphate dehydrogenase (rxn08558_c), EC 1.1.5.3, 1.1.99.5
   Glycerol-3-phosphate + 2-Demethylmenaquinone 8 → Glycerone-phosphate + 2-Demethylmenaquinol 8  (cytosol)
   Genes: 1624__SBML_DOTqSBML_DOT__peg_._804

(aminomethyl)phosphonate degradation
1. diphosphate phosphohydrolase (rxn00001_c), EC 3.6.1.1
   H2O + PPi → 2 Phosphate + H+  (cytosol)
   Genes: 1624__SBML_DOTqSBML_DOT__peg_._1393

beta-Alanine metabolism
1. N-Acetyl-beta-alanine amidohydrolase (rxn00658_c), EC 3.5.1.21
   H2O + N-Acetyl-beta-alanine ⇌ Acetate + beta-Alanine  (cytosol)
   Genes: 1624__SBML_DOTqSBML_DOT__peg_._406
2. beta-alanyl-CoA ammonia-lyase (acryloyl-CoA-forming) (rxn02182_c), EC 4.3.1.6
   beta-Alanyl-CoA ⇌ NH3 + Acrylyl-CoA  (cytosol)
   Genes: 1624__SBML_DOTqSBML_DOT__peg_._926

Phosphonate and phosphinate metabolism
1. CTP:ethanolamine-phosphate cytidylyltransferase (rxn02961_c), EC 2.7.7.14
   CTP + Ciliatine ⇌ PPi + H+ + CMPciliatine  (cytosol)
   Genes: 1624__SBML_DOTqSBML_DOT__peg_._1132

Ascorbate and aldarate metabolism
1. galactarate hydro-lyase (5-dehydro-4-deoxy-D-glucarate-forming) (rxn03887_c), EC 4.2.1.42
   D-Mucic acid → H2O + 5-Dehydro-4-deoxy-D-glucarate  (cytosol)
   Genes: 1624__SBML_DOTqSBML_DOT__peg_._522
2. rxn07493 (rxn07493_c), EC 2.7.7.-, 2.7.7.69
   Phosphate + H+ + GDP-L-galactose ⇌ GDP + L-Galactose 1-phosphate  (cytosol)
   Genes: 1624__SBML_DOTqSBML_DOT__peg_._1334

2-deoxy-D-glucose 6-phosphate degradation
1. 2-deoxy-D-gluconate 3-dehydrogenase (rxn02842_c), EC 1.1.1.125
   NAD + 2-Deoxy-D-gluconate ⇌ NADH + H+ + 3-Dehydro-2-deoxy-D-gluconate  (cytosol)
   Genes: 1624__SBML_DOTqSBML_DOT__peg_._1684

Inositol phosphate metabolism
1. 1D-myo-Inositol 1-phosphate phosphohydrolase (rxn00881_c), EC 3.1.3.25
   H2O + Inositol 1-phosphate → Phosphate + L-Inositol  (cytosol)
   Genes: 1624__SBML_DOTqSBML_DOT__peg_._1280
2. 1D-myo-Inositol 4-phosphate phosphohydrolase (rxn00882_c), EC 3.1.3.25
   H2O + Inositol 4-phosphate → Phosphate + L-Inositol  (cytosol)
   Genes: 1624__SBML_DOTqSBML_DOT__peg_._1280

pyruvate fermentation to opines
1. N-(D-1-carboxyethyl)-beta-alanine:NAD+ oxidoreductase (beta-alanine-forming) (rxn00655_c), EC 1.5.1.26
   H2O + NAD + beta-Alanopine ⇌ NADH + Pyruvate + H+ + beta-Alanine  (cytosol)
   Genes: 1624__SBML_DOTqSBML_DOT__peg_._1337

L-proline biosynthesis II (from arginine)
1. L-Citrulline N5-carbamoyldihydrolase (rxn00465_c), EC 3.5.1.20
   H2O + 2 H+ + Citrulline ⇌ CO2 + NH3 + Ornithine  (cytosol)
   Genes: 1624__SBML_DOTqSBML_DOT__peg_._1149 or 1624__SBML_DOTqSBML_DOT__peg_._1671

poly(ribitol phosphate) wall teichoic acid biosynthesis I (B. subtilis)
1. UDP-N-acetyl-D-mannosamine:N-acetyl-beta-D-glucosaminyldiphosphoundecaprenol beta-1,4-N-acetylmannosaminyltransferase (rxn03852_c), EC 2.4.1.187
   UDP-N-acetyl-D-mannosamine + Undecaprenyl diphospho N-acetyl-glucosamine ⇌ UDP + N-Acetyl-beta-D-mannosaminyl-1,4-N-acetyl-D- glucosaminyldiphosphoundecaprenol  (cytosol)
   Genes: 1624__SBML_DOTqSBML_DOT__peg_._217

fructan biosynthesis
1. sucrose:sucrose 1'-beta-D-fructosyltransferase (rxn00012_c), EC 2.4.1.99
   2 Sucrose ⇌ D-Glucose + 1F-beta-D-Fructosylsucrose  (cytosol)
   Genes: 1624__SBML_DOTqSBML_DOT__peg_._216

glycerol degradation I
1. glycerol transport in/out via diffusion reversible (rxn05581_c)
   Glycerol [cytosol] ⇌ Glycerol [extracellular]
   Genes: 1624__SBML_DOTqSBML_DOT__peg_._1096 or 1624__SBML_DOTqSBML_DOT__peg_._585 or 1624__SBML_DOTqSBML_DOT__peg_._805

citrate lyase activation
1. ATP:3'-dephospho-CoA 5-triphosphoribosyltransferase (rxn09320_c), EC 2.4.2.52, 2.7.8.25
   ATP + Dephospho-CoA ⇌ Adenine + 2'-(5''-triphosphoribosyl)-3'-dephospho-CoA  (cytosol)
   Genes: 1624__SBML_DOTqSBML_DOT__peg_._1219

Butirosin and neomycin biosynthesis
1. FMNH2:NAD+ oxidoreductase (rxn03974_c), EC 1.5.1.-, 1.5.1.29, 1.5.1.39
   NADH + FMN + 2 H+ → NAD + FMNH2  (cytosol)
   Genes: 1624__SBML_DOTqSBML_DOT__peg_._446

Clavulanic acid biosynthesis
1. rxn03762 (rxn03762_c), EC 2.5.1.66
   L-Arginine + Glyceraldehyde3-phosphate ⇌ Phosphate + H+ + L-N2-(2-Carboxyethyl)arginine  (cytosol)
   Genes: 1624__SBML_DOTqSBML_DOT__peg_._1229 or 1624__SBML_DOTqSBML_DOT__peg_._963

Riboflavin metabolism
1. ATP:riboflavin 5'-phosphotransferase (rxn00392_c), EC 2.7.1.26
   ATP + Riboflavin ⇌ ADP + FMN + H+  (cytosol)
   Genes: 1624__SBML_DOTqSBML_DOT__peg_._1203 and 1624__SBML_DOTqSBML_DOT__peg_._1203
2. ATP:FMN adenylyltransferase (rxn00122_c), EC 2.7.7.2
   ATP + FMN → PPi + FAD  (cytosol)
   Genes: 1624__SBML_DOTqSBML_DOT__peg_._1203 and 1624__SBML_DOTqSBML_DOT__peg_._1203

Aminobenzoate degradation
1. Acylamide aminohydrolase (rxn03869_c), EC 3.5.1.4
   H2O + Benzamide → NH3 + Benzoate  (cytosol)
   Genes: 1624__SBML_DOTqSBML_DOT__peg_._1837
2. 4-Nitrophenyl phosphate phosphohydrolase (rxn02166_c), EC 3.1.3.1, 3.1.3.2, 3.1.3.41
   H2O + 4-Nitrophenyl phosphate → Phosphate + PNP  (cytosol)
   Genes: 1624__SBML_DOTqSBML_DOT__peg_._276

acetyl-CoA fermentation to butanoate II
1. (S)-3-Hydroxybutanoyl-CoA:NADP+ oxidoreductase (rxn03861_c), EC 1.1.1.157, 1.1.1.36
   NADP + 3-Hydroxybutanoyl-CoA ⇌ NADPH + 2 H+ + Acetoacetyl-CoA  (cytosol)
   Genes: 1624__SBML_DOTqSBML_DOT__peg_._830

Synthesis and degradation of ketone bodies
1. acetyl-CoA:acetoacetyl-CoA C-acetyltransferase (thioester-hydrolysing, carboxymethyl-forming) (rxn01454_c), EC 2.3.3.10, 4.1.3.5
   H2O + Acetyl-CoA + Acetoacetyl-CoA → CoA + H+ + HMG-CoA  (cytosol)
   Genes: 1624__SBML_DOTqSBML_DOT__peg_._1154

Ether lipid metabolism
1. rxn07261 (rxn07261_c), EC 2.7.8.1
   CMP + 2 H+ + Plasmenylethanolamine ⇌ CDPethanolamine + 1-Alkenyl-2-acylglycerol  (cytosol)
   Genes: 1624__SBML_DOTqSBML_DOT__peg_._22
2. CDPethanolamine:1-alkyl-2-acylglycerol ethanolaminephosphotransferase (rxn07100_c), EC 2.7.8.1
   CDPethanolamine + 1-Alkyl-2-acylglycerol ⇌ CMP + 2 H+ + 1-Alkyl-2-acylglycerophosphoethanolamine  (cytosol)
   Genes: 1624__SBML_DOTqSBML_DOT__peg_._22

Lipoic acid metabolism
1. ATP:lipoate adenylyltransferase (rxn07584_c), EC 2.7.7.63
   ATP + Lipoate ⇌ PPi + Lipoyl-AMP  (cytosol)
   Genes: 1624__SBML_DOTqSBML_DOT__peg_._844

succinoglycan biosynthesis
1. UDP galactose:undecaprenyl-phosphate galactose phosphotransferase (rxn01119_c), EC 2.7.8.6
   UDP-galactose + Undecaprenylphosphate ⇌ UMP + alpha-D-Galactosyl-diphosphoundecaprenol  (cytosol)
   Genes: 1624__SBML_DOTqSBML_DOT__peg_._498

superpathway of chorismate metabolism
1. GTP 7,8-8,9-dihydrolase (rxn00299_c), EC 3.5.4.16
   H2O + GTP → Formate + H+ + 7,8-Dihydroneopterin 3'-triphosphate  (cytosol)
   Genes: 1624__SBML_DOTqSBML_DOT__peg_._1488
2. 1,4-dihydroxy-2-naphthoate octaprenyltransferase (rxn08333_c), EC 2.5.1.74
   1-4-Dihydroxy-2-naphthoate + Farnesylfarnesylgeraniol → CO2 + PPi + 2-Demethylmenaquinol 8  (cytosol)

Polycyclic aromatic hydrocarbon degradation
1. rxn03921 (rxn03921_c), EC 1.2.1.-
   H2O + NAD + 1-Hydroxy-2-naphthaldehyde ⇌ NADH + 2 H+ + 1-Hydroxy-2-naphthoate  (cytosol)
   Genes: 1624__SBML_DOTqSBML_DOT__peg_._933
2. 2-formylbenzoate:NAD+ oxidoreductase (rxn03915_c), EC 1.2.1.78
   H2O + NAD + o-Formylbenzoic acid ⇌ NADH + 2 H+ + Phthalate  (cytosol)
   Genes: 1624__SBML_DOTqSBML_DOT__peg_._933

Lysine degradation
1. 6-Amino-2-oxohexanoate cyclation (rxn02916_c)
   2-Oxo-6-aminocaproate → H2O + H+ + delta1-Piperideine-2-carboxylate  (cytosol)
2. N2-(D-1-carboxylethyl)-L-lysine:NADP+ oxidoreductase (L-lysine-forming) (rxn00314_c), EC 1.5.1.16
   H2O + NADP + Lysopine ⇌ NADPH + Pyruvate + L-Lysine + H+  (cytosol)
   Genes: 1624__SBML_DOTqSBML_DOT__peg_._219

Chloroalkane and chloroalkene degradation
1. trans-3-Chloro-2-propene-1-ol:NAD+ oxidoreductase (rxn14054_c), EC 1.1.1.1
   NAD + trans-3-Chloro-2-propene-1-ol ⇌ NADH + H+ + 3-Chloroallyl aldehyde  (cytosol)
   Genes: 1624__SBML_DOTqSBML_DOT__peg_._1817 or 1624__SBML_DOTqSBML_DOT__peg_._1905 or 1624__SBML_DOTqSBML_DOT__peg_._662
2. cis-3-Chloro-2-propene-1-ol:NAD+ oxidoreductase (rxn14089_c), EC 1.1.1.1
   NAD + cis-3-Chloro-2-propene-1-ol ⇌ NADH + H+ + cis-3-Chloroallyl aldehyde  (cytosol)
   Genes: 1624__SBML_DOTqSBML_DOT__peg_._1817 or 1624__SBML_DOTqSBML_DOT__peg_._1905 or 1624__SBML_DOTqSBML_DOT__peg_._662

Flavone and flavonol biosynthesis
1. S-Adenosyl-L-methionine:5,7,4'-trihydroxyflavone 4'-O-methyltransferase (rxn02548_c), EC 2.1.1.75
   S-Adenosyl-L-methionine + Apigenin ⇌ S-Adenosyl-homocysteine + H+ + Acacetin  (cytosol)
   Genes: 1624__SBML_DOTqSBML_DOT__peg_._1504

Butanoate metabolism
1. (R)-Acetoin racemase (rxn02115_c), EC 5.1.2.4
   ACTN ⇌ (S)-Acetoin  (cytosol)
   Genes: 1624__SBML_DOTqSBML_DOT__peg_._1664

rubber biosynthesis
1. Farnesyl diphosphate:Isopentenyl diphosphate farnesyl cistransferase (rxn03843_c), EC 2.5.1.-
   Isopentenyldiphosphate + Farnesyldiphosphate → PPi + H+ + trans,trans,cis-Geranylgeranyl diphosphate  (cytosol)
   Genes: 1624__SBML_DOTqSBML_DOT__peg_._1191

Nitrogen metabolism
1. nitrite:NADP+ oxidoreductase (rxn00572_c), EC 1.7.1.2, 1.7.1.3
   H2O + NADP + Nitrite ⇌ NADPH + H+ + Nitrate  (cytosol)
   Genes: 1624__SBML_DOTqSBML_DOT__peg_._112

sophoraflavanone G biosynthesis
1. dimethylallyl-diphosphate:leachianone-G 2''-dimethylallyltransferase (rxn14090_c), EC 2.5.1.71
   DMAPP + Leachianone G ⇌ PPi + H+ + Sophoraflavanone G  (cytosol)
   Genes: 1624__SBML_DOTqSBML_DOT__peg_._1182

galactitol degradation
1. galactitol-1-phosphate:NAD+ oxidoreductase (rxn03489_c), EC 1.1.1.251
   NAD + Galactitol 1-phosphate ⇌ NADH + L-Tagatose 6-phosphate  (cytosol)
   Genes: 1624__SBML_DOTqSBML_DOT__peg_._1857 or 1624__SBML_DOTqSBML_DOT__peg_._1858

glycerol degradation V
1. Phosphoenolpyruvate:glycerone phosphotransferase (rxn00745_c), EC 2.7.1.121
   Phosphoenolpyruvate + Glycerone ⇌ Pyruvate + Glycerone-phosphate  (cytosol)
   Genes: 1624__SBML_DOTqSBML_DOT__peg_._586 or 1624__SBML_DOTqSBML_DOT__peg_._586 or 1624__SBML_DOTqSBML_DOT__peg_._587 or 1624__SBML_DOTqSBML_DOT__peg_._588

Lipopolysaccharide biosynthesis
1. (3R)-3-hydroxymyristoyl-[acyl-carrier protein]:UDP-3-O-[(3R)-3-hydroxymyristoyl]-alpha-D-glucosamine N-acetyltransferase (rxn06723_c), EC 2.3.1.191
   UDP-3-O-(beta-hydroxymyristoyl)-D-glucosamine + HMA → UDP-2,3-bis(3-hydroxytetradecanoyl)glucosamine + ACP  (cytosol)
   Genes: 1624__SBML_DOTqSBML_DOT__peg_._278
2. CTP:3-deoxy-D-manno-octulosonate cytidylyltransferase (rxn02405_c), EC 2.7.7.38
   CTP + KDO → PPi + H+ + CMP-KDO  (cytosol)
   Genes: 1624__SBML_DOTqSBML_DOT__peg_._1192

heterolactic fermentation
1. rxn11040 (rxn11040_c), EC 1.1.1.343, 1.1.1.44
   NAD + 6-Phospho-D-gluconate ⇌ NADH + CO2 + D-Ribulose5-phosphate  (cytosol)
   Genes: 1624__SBML_DOTqSBML_DOT__peg_._1273

ATP biosynthesis
1. F(1)-ATPase (rxn10042_c), EC 3.6.3.14, 7.1.2.2
   ADP [cytosol] + Phosphate [cytosol] + 4 H+ [extracellular] ⇌ H2O [cytosol] + ATP [cytosol] + 3 H+ [cytosol]
   Genes: 1624__SBML_DOTqSBML_DOT__peg_._1223 and 1624__SBML_DOTqSBML_DOT__peg_._1224 and 1624__SBML_DOTqSBML_DOT__peg_._1225 and 1624__SBML_DOTqSBML_DOT__peg_._1226 and 1624__SBML_DOTqSBML_DOT__peg_._1227

Citrate cycle (TCA cycle)
1. (S)-malate hydro-lyase (fumarate-forming) (rxn00799_c), EC 4.2.1.2
   L-Malate ⇌ H2O + Fumarate  (cytosol)
   Genes: 1624__SBML_DOTqSBML_DOT__peg_._281

superpathway of methylglyoxal degradation
1. D-lactate dehydrogenase (rxn08783_c), EC 1.1.-.-, 1.1.2.4, 1.1.5.-
   D-Lactate + Ubiquinone-8 → Pyruvate + Ubiquinol-8  (cytosol)
   Genes: 1624__SBML_DOTqSBML_DOT__peg_._1803 or 1624__SBML_DOTqSBML_DOT__peg_._929

aerobic respiration I (cytochrome c)
1. dihydronicotinamide adenine dinucleotide-coenzyme Q reductase (rxn08975_c), EC 1.6.5.2, 1.6.5.3, 1.6.5.9
   NADH + H+ + Ubiquinone-8 → NAD + Ubiquinol-8  (cytosol)
   Genes: 1624__SBML_DOTqSBML_DOT__peg_._1578 or 1624__SBML_DOTqSBML_DOT__peg_._1850 or 1624__SBML_DOTqSBML_DOT__peg_._828

lactose degradation II
1. 3-Ketolactose galactohydrolase (rxn03273_c), EC 3.2.1.23
   H2O + 3-Ketolactose ⇌ beta-D-Glucose + 3-Keto-beta-D-galactose  (cytosol)
   Genes: 1624__SBML_DOTqSBML_DOT__peg_._1008

Toluene degradation
1. (3S)-3-Hydroxyacyl-CoA:NAD+ oxidoreductase (rxn03860_c), EC 1.1.1.35
   NAD + (Hydroxymethylphenyl)succinyl-CoA ⇌ NADH + H+ + Benzoylsuccinyl-CoA  (cytosol)
   Genes: 1624__SBML_DOTqSBML_DOT__peg_._830

Carotenoid biosynthesis
1. violaxanthin-neoxanthin isomerase (epoxide-opening) (rxn04757_c), EC 5.3.99.9
   Violaxanthin ⇌ Neoxanthin  (cytosol)
   Genes: 1624__SBML_DOTqSBML_DOT__peg_._210 or 1624__SBML_DOTqSBML_DOT__peg_._440 or 1624__SBML_DOTqSBML_DOT__peg_._453 or 1624__SBML_DOTqSBML_DOT__peg_._640
2. violaxanthin-neoxanthin isomerase (epoxide-opening) (rxn04760_c), EC 5.3.99.9
   9'-cis-Neoxanthin ⇌ 9-cis-Violaxanthin  (cytosol)
   Genes: 1624__SBML_DOTqSBML_DOT__peg_._210 or 1624__SBML_DOTqSBML_DOT__peg_._440 or 1624__SBML_DOTqSBML_DOT__peg_._453 or 1624__SBML_DOTqSBML_DOT__peg_._640

Cyanoamino acid metabolism
1. (Z)-phenylacetaldehyde-oxime hydro-lyase (rxn07454_c), EC 4.99.1.7
   (Z)-Phenylacetaldehyde oxime ⇌ H2O + Benzyl cyanide  (cytosol)
   Genes: 1624__SBML_DOTqSBML_DOT__peg_._978

Metabolism of xenobiotics by cytochrome P450
1. Trichloroethanol:NAD+ oxidoreductase (rxn04908_c), EC 1.1.1.1
   NADH + H+ + Chloral hydrate ⇌ H2O + NAD + Trichloroethanol  (cytosol)
   Genes: 1624__SBML_DOTqSBML_DOT__peg_._1817 or 1624__SBML_DOTqSBML_DOT__peg_._1905 or 1624__SBML_DOTqSBML_DOT__peg_._662

Glycosphingolipid biosynthesis - ganglio series
1. CMP-N-acetylneuraminate:alpha-N-acetylneuraminyl-2,3-beta-D-galactoside alpha-2,8-N-acetylneuraminyltransferase (rxn06735_c), EC 2.4.99.8
   CMP-N-acetylneuraminate + GM3 ⇌ CMP + H+ + GD3  (cytosol)
   Genes: 1624__SBML_DOTqSBML_DOT__peg_._1164
2. D-Galactosyl-N-acetyl-D-galactosaminyl-(N-acetylneuraminyl)-D- galactosyl-D-glucosylceramide galactohydrolase (rxn11612_c), EC 3.2.1.23
   H2O + GM1 ⇌ Galactose + GM2  (cytosol)
   Genes: 1624__SBML_DOTqSBML_DOT__peg_._1008

L-methionine salvage from L-homocysteine
1. S-methylmethionine homocysteine transmethylase (rxn08703_c), EC 2.1.1.10
   Homocysteine + S-Methyl-L-methionine ⇌ 2 L-Methionine + H+  (cytosol)
   Genes: 1624__SBML_DOTqSBML_DOT__peg_._629

L-lysine biosynthesis V
1. rxn04658 (rxn04658_c), EC 1.2.1.-
   NADPH + H+ + N2-Acetyl-L-aminoadipyl-delta-phosphate → NADP + Phosphate + N2-Acetyl-L-aminoadipate semialdehyde  (cytosol)
   Genes: 1624__SBML_DOTqSBML_DOT__peg_._933

Drug metabolism - other enzymes
1. 5-fluorouridine monophosphate:diphosphate phospho-alpha-D-ribosyl-transferase (rxn11759_c), EC 2.4.2.10
   PRPP + 5-FU ⇌ PPi + 5-Fluorouridine monophosphate  (cytosol)
   Genes: 1624__SBML_DOTqSBML_DOT__peg_._1295
2. 5'-deoxy-5-fluorocytidine aminohydrolase (rxn11749_c), EC 3.5.4.5
   H2O + H+ + 5'-Deoxy-5-fluorocytidine ⇌ NH3 + Doxifluridine  (cytosol)
   Genes: 1624__SBML_DOTqSBML_DOT__peg_._1161

Styrene degradation
1. AMID5 (rxn03839_c), EC 3.5.1.4
   H2O + Acrylamide → NH3 + Acrylate  (cytosol)
   Genes: 1624__SBML_DOTqSBML_DOT__peg_._1837

C5-Branched dibasic acid metabolism
1. methyloxaloacetate carboxy-lyase (2-oxobutanoate-forming) (rxn00736_c), EC 4.1.1.3
   CO2 + 2-Oxobutyrate ⇌ H+ + Methyloxaloacetate  (cytosol)
   Genes: 1624__SBML_DOTqSBML_DOT__peg_._1312

Tyrosine metabolism
1. 4-Hydroxyphenylpyruvate:oxygen oxidoreductase (decarboxylating) (rxn00033_c), EC 1.2.3.13
   O2 + 2 p-hydroxyphenylpyruvate ⇌ 2 CO2 + 2 4-Hydroxyphenylacetate  (cytosol)
   Genes: 1624__SBML_DOTqSBML_DOT__peg_._333 or 1624__SBML_DOTqSBML_DOT__peg_._703
2. 3,4-Dihydroxyphenylethyleneglycol:NAD+ oxidoreductase (rxn03333_c), EC 1.1.1.1
   NAD + 3,4-Dihydroxyphenylethyleneglycol ⇌ NADH + H+ + 3,4-Dihydroxymandelaldehyde  (cytosol)
   Genes: 1624__SBML_DOTqSBML_DOT__peg_._1817 or 1624__SBML_DOTqSBML_DOT__peg_._1905 or 1624__SBML_DOTqSBML_DOT__peg_._662

sedoheptulose bisphosphate bypass
1. ATP:Sedoheptulose 7-phosphate 1-phosphotransferase (rxn01343_c), EC 2.7.1.11
   ATP + Sedoheptulose7-phosphate ⇌ ADP + H+ + Sedoheptulose 1,7-bisphosphate  (cytosol)
   Genes: 1624__SBML_DOTqSBML_DOT__peg_._1430 or (1624__SBML_DOTqSBML_DOT__peg_._1145 or 1624__SBML_DOTqSBML_DOT__peg_._598)

Polyketide sugar unit biosynthesis
1. dTDP-4-amino-4,6-dideoxy-D-glucose ammonia-lyase(dTDP-3-oxo-4,6-dideoxy-D-glucose-forming) (rxn14293_c), EC 4.3.1.-
   dTDP-4-amino-4,6-dideoxy-D-glucose ⇌ NH3 + dTDP-3-oxo-4,6-dideoxy-D-glucose  (cytosol)
   Genes: 1624__SBML_DOTqSBML_DOT__peg_._228

pentose phosphate pathway (oxidative branch) I
1. D-glucose-6-phosphate:NADP+ 1-oxidoreductase (rxn00604_c), EC 1.1.1.363, 1.1.1.49
   NADP + D-glucose-6-phosphate ⇌ NADPH + H+ + 6-phospho-D-glucono-1-5-lactone  (cytosol)
   Genes: 1624__SBML_DOTqSBML_DOT__peg_._1093

2'-deoxymugineic acid phytosiderophore biosynthesis
1. S-adenosyl-L-methionine:S-adenosyl-L-methionine 3-amino-3-carboxypropyltransferase (rxn00055_c), EC 2.5.1.43
   3 S-Adenosyl-L-methionine ⇌ 4 H+ + 3 5-Methylthioadenosine + Nicotianamine  (cytosol)
   Genes: 1624__SBML_DOTqSBML_DOT__peg_._657

superpathway of pentose and pentitol degradation
1. D-Arabinonate hydro-lyase (rxn02172_c), EC 4.2.1.5
   D-Arabinonate ⇌ H2O + 2-Dehydro-3-deoxy-D-xylonate  (cytosol)
   Genes: 1624__SBML_DOTqSBML_DOT__peg_._597

L-isoleucine degradation I
1. (S)-3-methyl-2-oxopentanoate:NAD+ 2-oxidoreductase (CoA-methylbutanoylating) (rxn02269_c), EC 1.2.1.-, 1.2.1.25
   NAD + CoA + 3MOP → NADH + CO2 + 2-Methylbutyryl-CoA  (cytosol)

L-leucine degradation I
1. 4-methyl-2-oxopentanoate:NAD+ oxidoreductase (CoA-mehtylpropanoylating) (rxn01207_c), EC 1.2.1.25
   NAD + CoA + 4MOP → NADH + CO2 + Isovaleryl-CoA  (cytosol)

superpathway of ergosterol biosynthesis I
1. Squalene synthase (rxn04147_c), EC 2.5.1.21
   NADP + 2 PPi + H+ + Supraene → NADPH + 2 Farnesyldiphosphate  (cytosol)

enterobacterial common antigen biosynthesis
1. UDP-N-acetyl-D-glucosamine:undecaprenyl-phosphate N-acetyl-D-glucosamine phosphotransferase (rxn08040_c), EC 2.7.8.33
   UDP-N-acetylglucosamine + Undecaprenylphosphate → UMP + Undecaprenyl diphospho N-acetyl-glucosamine  (cytosol)